SRR22360817_bin.7 (ParkinsonLab/Chicken_microbiome): partial TCA cycle (obligate autotrophs)
Organism: an organism or community that the file does not name
8 reactions and 2 genes.

reaction | equation | compartment | EC | gene rule | PMID
rxn00198_c0: Isocitrate:NADP+ oxidoreductase (decarboxylating) | NADP + Isocitrate -> CO2 + NADPH + 2-Oxoglutarate | cytosol | 1.1.1.42 | k141_79637_38_1126 | -
rxn00256_c0: acetyl-CoA:oxaloacetate C-acetyltransferase (thioester-hydrolysing) | H2O + Oxaloacetate + Acetyl-CoA -> H+ + CoA + Citrate | cytosol | 2.3.3.3, 2.3.3.16, 2.3.3.1, 4.1.3.7 | k141_155967_123_1196 | -
rxn01387_c0: Isocitrate:NADP+ oxidoreductase (decarboxylating) | NADP + Isocitrate <-> H+ + NADPH + Oxalosuccinate | cytosol | 1.1.1.42 | k141_79637_38_1126 | -
rxn00199_c0: oxalosuccinate carboxy-lyase (2-oxoglutarate-forming) | H+ + Oxalosuccinate -> CO2 + 2-Oxoglutarate | cytosol | 1.1.1.42 | k141_79637_38_1126 | -
rxn15278_c0: Isocitrate:NADP+ oxidoreductase | NADP + D-threo-Isocitric acid <-> H+ + NADPH + Oxalosuccinate | cytosol | 1.1.1.42 | k141_79637_38_1126 | -
rxn15279_c0: Isocitrate:NADP+ oxidoreductase | NADP + D-erythro-Isocitric acid <-> H+ + NADPH + Oxalosuccinate | cytosol | 1.1.1.42 | k141_79637_38_1126 | -
rxn15022_c0: Isocitrate:NADP+ oxidoreductase (decarboxylating) | NADP + D-threo-Isocitric acid -> CO2 + NADPH + 2-Oxoglutarate | cytosol | 1.1.1.42 | k141_79637_38_1126 | -
rxn15023_c0: Isocitrate:NADP+ oxidoreductase (decarboxylating) | NADP + D-erythro-Isocitric acid -> CO2 + NADPH + 2-Oxoglutarate | cytosol | 1.1.1.42 | k141_79637_38_1126 | -

Genes: k141_79637_38_1126, k141_155967_123_1196